Tetrahydrobiopterin metabolism in Bacillus mycoides VD078
Subsystem of AGORA2 Bacillus mycoides VD078, a genome-scale metabolic model of Bacillus mycoides VD078, version 2.01. It holds 5 reactions and 8 genes.

- GTP + Water -> 7,8-dihydroneopterin 3-triphosphate(4-) + Formate + proton in the cytosol. GTP Cyclohydrolase I (EC 3.5.4.16), encoded by 1053227.3.3936_1.peg. Rhea 17476; KEGG R00424; MetaNetX MNXR100453.
- 7,8-dihydroneopterin 3-triphosphate(4-) -> 6-pyruvoyl-5,6,7,8-tetrahydropterin + triphosphate(5-) in the cytosol. 6-Pyruvoyltetrahydropterin Synthase (EC 4.2.3.12), encoded by WP_002011526.1. Rhea 22051; KEGG R04286; MetaNetX MNXR103331.
- 4a-hydroxytetrahydrobiopterin -> 6,7-dihydrobiopterin + Water in the cytosol. Tetrahydrobiopterin-4A-Carbinolamine Dehydratase, encoded by WP_002167644.1 or III_RS05750. MetaNetX MNXR104802.
- 6,7-dihydrobiopterin + proton + Nicotinamide adenine dinucleotide - reduced -> Nicotinamide adenine dinucleotide + 5,6,7,8-tetrahydrobiopterin in the cytosol. 6, 7-Dihydropteridine Reductase (EC 1.5.1.34), encoded by WP_002128860.1 or WP_002127630.1 or III_RS10830 or III_RS12270. MetaNetX MNXR97436.
- 6,7-dihydrobiopterin + proton + Nicotinamide adenine dinucleotide phosphate - reduced -> Nicotinamide adenine dinucleotide phosphate + 5,6,7,8-tetrahydrobiopterin in the cytosol. NADPH:6, 7-Dihydropteridine Oxidoreductase Ec:1.5.1.34, encoded by III_RS10830 or III_RS12270 or WP_002128860.1 or WP_002127630.1. MetaNetX MNXR105334.

Genes: WP_002128860.1, WP_002127630.1, III_RS10830, III_RS12270, 1053227.3.3936_1.peg, WP_002011526.1, WP_002167644.1, III_RS05750